Diaphorobacter-nitroreducens (paromita98/RECONSTRUCTION-OF-GENOME-SCALE-METABOLIC-MODEL): heme b biosynthesis II (oxygen-independent)
Organism: Diaphorobacter nitroreducens
3 reactions and 2 genes.

reaction | equation | compartment | EC | gene rule | PMID
Uroporphyrinogen-III carboxy-lyase | 4 H+ + UroporphyrinogenIII => 4 CO2 + CoproporphyrinogenIII | cytosol | 4.1.1.37 | NZ_CP016278_1_3642733_3641627 | -
coproporphyrinogen-III:S-adenosyl-L-methionine oxidoreductase(decarboxylating) | 2 S-Adenosyl-L-methionine + CoproporphyrinogenIII => 2 CO2 + 2 L-Methionine + ProtoporphyrinogenIX + 2 5'-Deoxyadenosine | cytosol | 1.3.98.3 | NZ_CP016278_1_2132161_2131187 | -
Uroporphyrinogen I carboxy-lyase | 4 H+ + UroporphyrinogenI => 4 CO2 + CoproporphyrinogenI | cytosol | 4.1.1.37 | NZ_CP016278_1_3642733_3641627 | -